One subsystem of 544580.0 (lanl/friendlyNets), a genome-scale metabolic model of Actinomyces oris: 12 reactions and 9 genes.
The model file names no subsystems; reactions are grouped by the subsystem or pathway that their identifiers have in BiGG, VMH, KEGG or MetaCyc, so a group may be only a fragment of its pathway.

- 2,3-Dihydroxy-3-methylvalerate + NADP ⇌ (R)-3-Hydroxy-3-methyl-2-oxopentanoate + NADPH + H+ in the cytosol. (R)-2,3-Dihydroxy-3-methylpentanoate:NADP+ oxidoreductase (isomerizing) (EC 1.1.1.86), encoded by WP_004565332.1.
- L-Valine + Pyruvate ⇌ L-Alanine + 3-Methyl-2-oxobutanoate in the cytosol. L-Valine:pyruvate aminotransferase (EC 2.6.1.66), encoded by WP_060957813.1.
- H2O + Acetyl-CoA + 3-Methyl-2-oxobutanoate → 2-Isopropylmalate + CoA + H+ in the cytosol. acetyl-CoA:3-methyl-2-oxobutanoate C-acetyltransferase (thioester-hydrolysing, carboxymethyl-forming) (EC 2.3.3.13, 4.1.3.12), encoded by WP_060958032.1.
- 2-Isopropylmalate ⇌ H2O + 2-Isopropylmaleate in the cytosol. 2-Isopropylmalate hydro-lyase (EC 4.2.1.33), encoded by (leuD and WP_060956442.1) or WP_060956442.1 or leuD.
- 3-Isopropylmalate ⇌ 2-Isopropylmaleate + H2O in the cytosol. 3-Isopropylmalate hydro-lyase (EC 4.2.1.33), encoded by (leuD and WP_060956442.1) or WP_060956442.1 or leuD.
- NAD + 3-Isopropylmalate ⇌ 2-isopropyl-3-oxosuccinate + NADH + H+ in the cytosol. 3-Isopropylmalate:NAD+ oxidoreductase (EC 1.1.1.85), encoded by WP_010614792.1.
- H+ + 2-isopropyl-3-oxosuccinate → CO2 + 4MOP in the cytosol. 2-Oxo-4-methyl-3-carboxypentanoate decarboxylation, no gene assigned.
- 2,3-Dihydroxy-3-methylvalerate → H2O + 3MOP in the cytosol. (R)-2,3-Dihydroxy-3-methylpentanoate hydro-lyase (EC 4.2.1.9), encoded by ilvD.
- NADH + CO2 + 2-Oxobutyrate ⇌ D-erythro-3-Methylmalate + NAD in the cytosol. (2R,3S)-3-methylmalate:NAD+ oxidoreductase (EC 1.1.1.85), encoded by WP_010614792.1.
- NADP + 2,3-Dihydroxy-isovalerate ⇌ 2-Oxo-3-hydroxyisovalerate + NADPH + H+ in the cytosol. (R)-2,3-Dihydroxy-3-methylbutanoate:NADP+ oxidoreductase (isomerizing) (EC 1.1.1.86), encoded by WP_004565332.1.
- Pyruvate + H+ + 2-Oxobutyrate → 2-Aceto-2-hydroxybutanoate + CO2 in the cytosol. pyruvate:2-oxobutanoate acetaldehydetransferase (decarboxylating) (EC 2.2.1.6), encoded by ilvN or WP_010614788.1.
- 2-Aceto-2-hydroxybutanoate → (R)-3-Hydroxy-3-methyl-2-oxopentanoate in the cytosol. (S)-2-Aceto-2-hydroxybutanoate:NADP+ oxidoreductase (isomerizing) (EC 1.1.1.86, 5.4.99.3), no gene assigned.

Genes: WP_060958032.1, WP_004565332.1, WP_060957813.1, leuD, WP_060956442.1, WP_010614792.1, ilvD, ilvN, WP_010614788.1

Subsystem: Valine, leucine and isoleucine biosynthesis